One subsystem of Path2Models BMID000000142798, a genome-scale metabolic model of Enterobacter cloacae subsp. cloacae ENHKU01: 19 reactions and 16 genes.
The model assigns no subsystems; reactions are grouped by the KEGG pathway of their KEGG reaction, so a group may be only a fragment of its pathway. Arrows are two-way because the pipeline did not curate directions.

- 2 H(+) + succinate(2-) + NADPH ⇌ 4-oxobutanoate + H2O + NADP(+) in the intracellular. Succinate-semialdehyde:NADP+ oxidoreductase (EC 1.2.1.16, 1.2.1.79), encoded by ECENHK_03050 or ECENHK_19915.
- H(+) + H(+) + (3E)-5-oxopent-3-ene-1,2,5-tricarboxylate + NADPH ⇌ 5-Carboxymethyl-2-hydroxymuconic semialdehyde + H2O + NADP(+) in the intracellular. 5-carboxymethyl-2-hydroxymuconic-semialdehyde:NADP+ oxidoreductase (EC 1.1.1.312, 1.2.1.45), encoded by ECENHK_03130.
- H(+) + 5-Carboxymethyl-2-hydroxymuconic semialdehyde ⇌ dioxygen + (3,4-dihydroxyphenyl)acetate in the intracellular. 3,4-Dihydroxyphenylacetate:oxygen 2,3-oxidoreductase (decyclizing) (EC 1.13.11.15), encoded by ECENHK_03125.
- H2O + (3,4-dihydroxyphenyl)acetate + NAD(+) ⇌ H(+) + NADH(2-) + dioxygen + 4-hydroxyphenylacetate in the intracellular. 4-hydroxyphenylacetate,NADH:oxygen oxidoreductase (3-hydroxylating) (EC 1.14.14.9), encoded by ECENHK_03090 or ECENHK_03095.
- 2 H(+) + NADH(2-) + succinate(2-) ⇌ 4-oxobutanoate + H2O + NAD(+) in the intracellular. Succinate-semialdehyde:NAD+ oxidoreductase (EC 1.2.1.16, 1.2.1.24), encoded by ECENHK_03050 or ECENHK_19915.
- 3,4-dihydroxyphenylethyleneglycol + NAD(+) ⇌ H(+) + NADH(2-) + 3,4-dihydroxymandelaldehyde in the intracellular. 3,4-dihydroxyphenylethyleneglycol:NAD+ oxidoreductase (EC 1.1.1.1), encoded by ECENHK_10740 or ECENHK_11405 or ECENHK_12810.
- H2O + (3,4-dihydroxyphenyl)acetate + NAD(+) ⇌ H(+) + NADH(2-) + 3-hydroxyphenylacetate + dioxygen in the intracellular. 3-Hydroxyphenylacetate,NADH:oxygen oxidoreductase (3-hydroxylating) (EC 1.14.14.9), encoded by ECENHK_03090 or ECENHK_03095.
- 2 H(+) + NADH(2-) + (3E)-5-oxopent-3-ene-1,2,5-tricarboxylate ⇌ 5-Carboxymethyl-2-hydroxymuconic semialdehyde + H2O + NAD(+) in the intracellular. 5-carboxymethyl-2-hydroxymuconic-semialdehyde:NAD+ oxidoreductase (EC 1.1.1.312, 1.2.1.45, 1.2.1.60), encoded by ECENHK_03130.
- H2O + dioxygen + tyramine ⇌ NH4(+) + hydrogen peroxide + (4-hydroxyphenyl)acetaldehyde in the intracellular. Tyramine:oxygen oxidoreductase(deaminating)(flavin-containing) (EC 1.4.3.21, 1.4.3.22, 1.4.3.4, 1.4.3.6, 1.4.9.2), encoded by ECENHK_10295.
- H2O + dopamine + dioxygen ⇌ 3,4-dihydroxyphenylacetaldehyde + NH4(+) + hydrogen peroxide in the intracellular. 4-(2-Aminoethyl)-1,2-benzenediol:oxygen oxidoreductase(deaminating)(flavin-containing) (EC 1.4.3.21, 1.4.3.4, 1.4.3.6, 1.4.9.2), encoded by ECENHK_10295.
- H(+) + H2O + dioxygen + L-tyrosine zwitterion ⇌ H(+) + NH4(+) + 3-(4-hydroxyphenyl)pyruvate + hydrogen peroxide in the intracellular. L-Tyrosine:oxygen oxidoreductase (deaminating) (EC 1.4.3.2), encoded by ECENHK_01625 or ECENHK_14505.
- 2-oxoglutarate + L-tyrosine zwitterion ⇌ 3-(4-hydroxyphenyl)pyruvate + L-glutamate in the intracellular. L-tyrosine:2-oxoglutarate aminotransferase (EC 2.6.1.1, 2.6.1.5, 2.6.1.57, 2.6.1.9), encoded by ECENHK_14505 or ECENHK_01625.
- pyruvate + L-tyrosine zwitterion ⇌ 3-(4-hydroxyphenyl)pyruvate + L-alanine zwitterion in the intracellular. L-tyrosine:pyruvate aminotransferase (EC 2.6.1.58), encoded by ECENHK_01625 or ECENHK_14505.
- 4-oxobutanoate + pyruvate ⇌ 4-hydroxy-2-ketopimelate in the intracellular. 4-hydroxy-2-oxo-heptandioate succinate semialdehyde-lyase (pyruvate-forming) (EC 4.1.2.-, 4.1.2.n4), encoded by ECENHK_03110.
- 2-oxohept-3-enedioate + H2O ⇌ 4-hydroxy-2-ketopimelate in the intracellular. R04895 (EC 4.2.1.-), encoded by ECENHK_03115.
- H2O + 2-Oxohept-3-enedioate ⇌ 4-hydroxy-2-ketopimelate in the intracellular. R04131 (EC 4.2.1.-), encoded by ECENHK_03115.
- (3E)-5-oxopent-3-ene-1,2,5-tricarboxylate ⇌ 5-Carboxy-2-oxohept-3-enedioate in the intracellular. 5-Carboxymethyl-2-hydroxymuconate delta2,delta4-2-oxo,delta3-isomerase (EC 5.3.3.10), encoded by ECENHK_03120.
- H(+) + 5-Carboxy-2-oxohept-3-enedioate ⇌ CO(2) + 2-oxohept-3-enedioate in the intracellular. 5-oxopent-3-ene-1,2,5-tricarboxylate carboxy-lyase (EC 4.1.1.68), encoded by ECENHK_03135.
- 2-oxohept-3-enedioate ⇌ 2-Oxohept-3-enedioate in the intracellular. R04134 (EC 5.3.3.-), encoded by ECENHK_03135.

Subsystem: Tyrosine metabolism